One subsystem of 1352.8996 (emmamglass/PATHGENN), a genome-scale metabolic model of Enterococcus faecium: 4 reactions and 4 genes.
The model file names no subsystems; reactions are grouped by the subsystem or pathway that their identifiers have in BiGG, VMH, KEGG or MetaCyc, so a group may be only a fragment of its pathway.
The model names genes by KEGG entries, such as bce:BC4378. These are probably homologs, not this organism's own genes.

- 5-Hydroxyferuloyl-CoA + S-Adenosyl-L-methionine <-> Sinapoyl-CoA + S-Adenosyl-homocysteine + H+ in the cytosol. S-Adenosyl-L-Methionine:Caffeoyl-Coa 3-O-Methyltransferase (EC 2.1.1.104), encoded by bce:BC4378.
- 4-Coumarate + H+ -> 4-Vinylphenol + CO2 in the cytosol. phenylacrylic acid decarboxylase (EC 4.1.1.-), encoded by tfr:BR63_07750.
- Caffeate + H+ -> 3,4-Dihydroxystyrene + CO2 in the cytosol. rxn02415 (EC 4.1.1.-), encoded by tfr:BR63_07750.
- beta-D-Glucosyl-2-coumarinate + H2O <-> 2-Coumarinate + beta-D-Glucose in the cytosol. Beta-D-Glucosyl-2-Coumarinate Glucohydrolase (EC 3.2.1.21), encoded by now:GBF35_11770 or noa:BKM31_32915.

Subsystem: Phenylpropanoid biosynthesis